SRR9274778.asm1 (Gibbons-Lab/2021_microbiome_course_data): Nucleotides and nucleic acids
Organism: an organism or community that the file does not name
7 reactions and 3 genes.
The model file names no subsystems; reactions are grouped by the subsystem or pathway that their identifiers have in BiGG, VMH, KEGG or MetaCyc, so a group may be only a fragment of its pathway.

1. 3  nucleotidase  3  AMP, EC 3.1.3.6
   3 AMP + H2O <=> Adenosine + Phosphate  (cytosol)
   Genes: k141_194_112

2. 3  nucleotidase  3  UMP, EC 3.1.3.6
   3 UMP + H2O <=> Phosphate + Uridine  (cytosol)
   Genes: k141_194_112

3. 3  nucleotidase  3  cMP, EC 3.1.3.6
   3 CMP + H2O <=> Cytidine + Phosphate  (cytosol)
   Genes: k141_194_112

4. 3  nucleotidase  guanosine 3  phosphate, EC 3.1.3.6
   Guanosine 3 phosphate + H2O <=> Guanosine + Phosphate  (cytosol)
   Genes: k141_194_112

5. Deoxycytidine kinase, EC 2.7.1.145, 2.7.1.213, 2.7.1.74
   ATP + Deoxycytidine => ADP + DCMP + H+  (cytosol)
   Genes: k141_90_18

6. Phosphoribosylformylglycinamidine synthase, EC 6.3.5.3
   ATP + N2-Formyl-N1-(5-phospho-D-ribosyl)glycinamide + L-Glutamine + H2O => ADP + 2-(Formamido)-N1-(5-phospho-D-ribosyl)acetamidine + L-Glutamate + 2 H+ + Phosphate  (cytosol)
   Genes: k141_174_71

7. Uricase, EC 1.7.3.3
   2 H2O + O2 + Urate => Allantoin + CO2 + Hydrogen peroxide  (cytosol)